Pathway: Metabolic pathways - Sulfurospirillum multivorans (part 2 of 6)
KEGG pathway smul01100
Organism: Sulfurospirillum multivorans (Prokaryotes > Bacteria > Campylobacterota > Sulfurospirillum)
Genes are placed on KEGG's reference pathway by orthology. The organism may not use every step.

Citrate cycle, first carbon oxidation, oxaloacetate => 2-oxoglutarate (module M00010, complete in this genome):
(2) Citrate <=> Isocitrate. Citrate <=> cis-Aconitate + H2O (R01325, EC 4.2.1.3). Catalysed by aconitate hydratase 2 / 2-methylisocitrate dehydratase: acnB (SMUL_1600). Then: Isocitrate <=> cis-Aconitate + H2O (R01900, EC 4.2.1.3). Catalysed by aconitate hydratase 2 / 2-methylisocitrate dehydratase: acnB. Alternatively: Citrate <=> Isocitrate (R01324, EC 4.2.1.3). Catalysed by aconitate hydratase 2 / 2-methylisocitrate dehydratase: acnB.
(3) Isocitrate <=> 2-Oxoglutarate. Isocitrate + NADP+ <=> Oxalosuccinate + NADPH + H+ (R01899, EC 1.1.1.42). Catalysed by isocitrate dehydrogenase: icd (SMUL_1442). Then: Oxalosuccinate <=> 2-Oxoglutarate + CO2 (R00268, EC 1.1.1.42). Catalysed by isocitrate dehydrogenase: icd. Alternatively: Isocitrate + NADP+ <=> 2-Oxoglutarate + CO2 + NADPH + H+ (R00267, EC 1.1.1.42). Catalysed by isocitrate dehydrogenase: icd.

UDP-MurNAc biosynthesis, Fru-6P => UDP-MurNAc (module M00995, complete in this genome):
(1) D-Fructose 6-phosphate <=> D-Glucosamine 6-phosphate. L-Glutamine + D-Fructose 6-phosphate <=> L-Glutamate + D-Glucosamine 6-phosphate (R00768, EC 2.6.1.16). Catalysed by glutamine---fructose-6-phosphate transaminase (isomerizing): glmS (SMUL_2368).
(2) D-Glucosamine 6-phosphate <=> alpha-D-Glucosamine 1-phosphate. alpha-D-Glucosamine 1-phosphate <=> D-Glucosamine 6-phosphate (R02060, EC 5.4.2.10). Catalysed by phosphoglucosamine mutase: glmM (SMUL_0132).
(3) alpha-D-Glucosamine 1-phosphate <=> N-Acetyl-alpha-D-glucosamine 1-phosphate. Acetyl-CoA + alpha-D-Glucosamine 1-phosphate <=> CoA + N-Acetyl-alpha-D-glucosamine 1-phosphate (R05332, EC 2.3.1.157). Catalysed by bifunctional UDP-N-acetylglucosamine pyrophosphorylase / glucosamine-1-phosphate N-acetyltransferase: glmU (SMUL_1407).
(4) N-Acetyl-alpha-D-glucosamine 1-phosphate <=> UDP-N-acetyl-alpha-D-glucosamine. UTP + N-Acetyl-alpha-D-glucosamine 1-phosphate <=> Diphosphate + UDP-N-acetyl-alpha-D-glucosamine (R00416, EC 2.7.7.23). Catalysed by bifunctional UDP-N-acetylglucosamine pyrophosphorylase / glucosamine-1-phosphate N-acetyltransferase: glmU.
(5) UDP-N-acetyl-alpha-D-glucosamine <=> UDP-N-acetyl-3-(1-carboxyvinyl)-D-glucosamine. Phosphoenolpyruvate + UDP-N-acetyl-alpha-D-glucosamine <=> UDP-N-acetyl-3-(1-carboxyvinyl)-D-glucosamine + Orthophosphate (R00660, EC 2.5.1.7). Catalysed by UDP-N-acetylglucosamine 1-carboxyvinyltransferase: murA (SMUL_1665).
(6) UDP-N-acetyl-3-(1-carboxyvinyl)-D-glucosamine <=> UDP-N-acetylmuramate. UDP-N-acetylmuramate + NAD+ <=> UDP-N-acetyl-3-(1-carboxyvinyl)-D-glucosamine + NADH + H+ (R03191, EC 1.3.1.98). Catalysed by UDP-N-acetylmuramate dehydrogenase: murB (SMUL_3204). Alternatively: UDP-N-acetylmuramate + NADP+ <=> UDP-N-acetyl-3-(1-carboxyvinyl)-D-glucosamine + NADPH + H+ (R03192, EC 1.3.1.98). Catalysed by UDP-N-acetylmuramate dehydrogenase: murB.

Tryptophan biosynthesis, chorismate => tryptophan (module M00023, complete in this genome):
(1) Chorismate <=> Anthranilate. Chorismate + Ammonia <=> Anthranilate + Pyruvate + H2O (R00985, EC 4.1.3.27). Catalysed by anthranilate synthase component I: trpE (SMUL_0750); anthranilate synthase component II: SMUL_2338. Alternatively: Chorismate + L-Glutamine <=> Anthranilate + Pyruvate + L-Glutamate (R00986, EC 4.1.3.27). Catalysed by anthranilate synthase component I: trpE; anthranilate synthase component II: SMUL_2338.
(2) Anthranilate <=> N-(5-Phospho-D-ribosyl)anthranilate. N-(5-Phospho-D-ribosyl)anthranilate + Diphosphate <=> Anthranilate + 5-Phospho-alpha-D-ribose 1-diphosphate (R01073, EC 2.4.2.18). Catalysed by anthranilate phosphoribosyltransferase: trpD (SMUL_1503).
(3) N-(5-Phospho-D-ribosyl)anthranilate <=> 1-(2-Carboxyphenylamino)-1-deoxy-D-ribulose 5-phosphate (R03509, EC 5.3.1.24). Catalysed by phosphoribosylanthranilate isomerase: trpF (SMUL_2244).
(4) 1-(2-Carboxyphenylamino)-1-deoxy-D-ribulose 5-phosphate <=> Indoleglycerol phosphate. 1-(2-Carboxyphenylamino)-1-deoxy-D-ribulose 5-phosphate <=> Indoleglycerol phosphate + CO2 + H2O (R03508, EC 4.1.1.48). Catalysed by indole-3-glycerol phosphate synthase: trpC (SMUL_1628).
(5) Indoleglycerol phosphate <=> L-Tryptophan. L-Serine + Indoleglycerol phosphate <=> L-Tryptophan + D-Glyceraldehyde 3-phosphate + H2O (R02722, EC 4.2.1.20). Catalysed by tryptophan synthase alpha chain: trpA (SMUL_0559); tryptophan synthase beta chain: trpB1 (SMUL_1055), trpB2 (SMUL_2365).

Threonine biosynthesis, aspartate => homoserine => threonine (module M00018, complete in this genome):
(1) L-Aspartate <=> 4-Phospho-L-aspartate. Reaction R00480 (lysC), as in step 1 of module M00016.
(2) 4-Phospho-L-aspartate <=> L-Aspartate 4-semialdehyde. Reaction R02291 (asd), as in step 2 of module M00016.
(3) L-Aspartate 4-semialdehyde <=> L-Homoserine. L-Homoserine + NAD+ <=> L-Aspartate 4-semialdehyde + NADH + H+ (R01773, EC 1.1.1.3). Catalysed by homoserine dehydrogenase: hom (SMUL_0230). Alternatively: L-Homoserine + NADP+ <=> L-Aspartate 4-semialdehyde + NADPH + H+ (R01775, EC 1.1.1.3). Catalysed by homoserine dehydrogenase: hom.
(4) L-Homoserine <=> O-Phospho-L-homoserine. ATP + L-Homoserine <=> ADP + O-Phospho-L-homoserine (R01771, EC 2.7.1.39). Catalysed by homoserine kinase: thrB (SMUL_0325).
(5) O-Phospho-L-homoserine <=> L-Threonine. O-Phospho-L-homoserine + H2O <=> L-Threonine + Orthophosphate (R01466, EC 4.2.3.1). Catalysed by threonine synthase: thrC (SMUL_1933).

Ornithine biosynthesis, glutamate => ornithine (module M00028, complete in this genome):
(1) L-Glutamate <=> N-Acetyl-L-glutamate. Acetyl-CoA + L-Glutamate <=> CoA + N-Acetyl-L-glutamate (R00259, EC 2.3.1.1). Catalysed by amino-acid N-acetyltransferase: SMUL_0873; glutamate N-acetyltransferase / amino-acid N-acetyltransferase: argJ (SMUL_2247).
(2) N-Acetyl-L-glutamate <=> N-Acetyl-L-glutamate 5-phosphate. ATP + N-Acetyl-L-glutamate <=> ADP + N-Acetyl-L-glutamate 5-phosphate (R02649, EC 2.7.2.8). Catalysed by acetylglutamate kinase: argB (SMUL_1932).
(3) N-Acetyl-L-glutamate 5-phosphate <=> N-Acetyl-L-glutamate 5-semialdehyde. N-Acetyl-L-glutamate 5-semialdehyde + Orthophosphate + NADP+ <=> N-Acetyl-L-glutamate 5-phosphate + NADPH + H+ (R03443, EC 1.2.1.38). Catalysed by N-acetyl-gamma-glutamyl-phosphate reductase: argC (SMUL_0278).
(4) N-Acetyl-L-glutamate 5-semialdehyde <=> N-Acetylornithine. N-Acetylornithine + 2-Oxoglutarate <=> N-Acetyl-L-glutamate 5-semialdehyde + L-Glutamate (R02283, EC 2.6.1.11). Catalysed by acetylornithine/N-succinyldiaminopimelate aminotransferase: argD.
(5) N-Acetylornithine <=> L-Ornithine. N-Acetylornithine + L-Glutamate <=> L-Ornithine + N-Acetyl-L-glutamate (R02282, EC 2.3.1.35). Catalysed by glutamate N-acetyltransferase / amino-acid N-acetyltransferase: argJ.

Guanine ribonucleotide biosynthesis, IMP => GDP,GTP (module M00050, complete in this genome):
(1) IMP <=> Xanthosine 5'-phosphate. IMP + NAD+ + H2O <=> Xanthosine 5'-phosphate + NADH + H+ (R01130, EC 1.1.1.205). Catalysed by IMP dehydrogenase: guaB (SMUL_0656).
(2) Xanthosine 5'-phosphate <=> GMP. ATP + Xanthosine 5'-phosphate + Ammonia <=> AMP + Diphosphate + GMP (R01230, EC 6.3.5.2). Catalysed by GMP synthase (glutamine-hydrolysing): guaA (SMUL_0774). Alternatively: ATP + Xanthosine 5'-phosphate + L-Glutamine + H2O <=> AMP + Diphosphate + GMP + L-Glutamate (R01231, EC 6.3.5.2). Catalysed by GMP synthase (glutamine-hydrolysing): guaA.
(3) GMP <=> GDP. ATP + GMP <=> ADP + GDP (R00332, EC 2.7.4.8). Catalysed by guanylate kinase: gmk (SMUL_0567).
(4) GDP <=> GTP. ATP + GDP <=> ADP + GTP (R00330, EC 2.7.4.6). Catalysed by nucleoside-diphosphate kinase: ndk.

Pyrimidine ribonucleotide biosynthesis, UMP => UDP/UTP,CDP/CTP (module M00052, complete in this genome):
(1) UMP <=> UDP. ATP + UMP <=> ADP + UDP (R00158, EC 2.7.4.22). Catalysed by uridylate kinase: pyrH (SMUL_0850).
(2) UDP <=> UTP. ATP + UDP <=> ADP + UTP (R00156, EC 2.7.4.6). Catalysed by nucleoside-diphosphate kinase: ndk.
(3) UTP <=> CTP. ATP + UTP + Ammonia <=> ADP + Orthophosphate + CTP (R00571, EC 6.3.4.2). Catalysed by CTP synthase: pyrG (SMUL_0099). Alternatively: ATP + UTP + L-Glutamine + H2O <=> ADP + Orthophosphate + CTP + L-Glutamate (R00573, EC 6.3.4.2). Catalysed by CTP synthase: pyrG.
(4) CTP <=> CDP. ATP + CDP <=> ADP + CTP (R00570, EC 2.7.4.6). Catalysed by nucleoside-diphosphate kinase: ndk.

NAD biosynthesis, aspartate => quinolinate => NAD (module M00115, complete in this genome):
(1) L-Aspartate <=> Iminoaspartate. L-Aspartate + Oxygen <=> Iminoaspartate + Hydrogen peroxide (R00481, EC 1.4.3.16). Catalysed by L-aspartate oxidase: nadB (SMUL_0772).
(2) Iminoaspartate <=> Quinolinate. Quinolinate + 2 H2O + Orthophosphate <=> Iminoaspartate + Glycerone phosphate (R04292, EC 2.5.1.72). Catalysed by quinolinate synthase: nadA (SMUL_0317).
(3) Quinolinate <=> Nicotinate D-ribonucleotide. Nicotinate D-ribonucleotide + Diphosphate + CO2 <=> Quinolinate + 5-Phospho-alpha-D-ribose 1-diphosphate (R03348, EC 2.4.2.19). Catalysed by nicotinate-nucleotide pyrophosphorylase (carboxylating): nadC (SMUL_0318).
(4) Nicotinate D-ribonucleotide <=> Deamino-NAD+. ATP + Nicotinate D-ribonucleotide <=> Diphosphate + Deamino-NAD+ (R03005, EC 2.7.7.18). Catalysed by nicotinate-nucleotide adenylyltransferase: nadD (SMUL_0576).
(5) Deamino-NAD+ <=> NAD+. ATP + Deamino-NAD+ + Ammonia <=> AMP + Diphosphate + NAD+ (R00189, EC 6.3.1.5). Catalysed by NAD+ synthase: nadE (SMUL_1929).

Pantothenate biosynthesis, valine/L-aspartate => pantothenate (module M00119, complete in this genome):
(1) L-Valine <=> 3-Methyl-2-oxobutanoic acid. Reaction R01214 (ilvE), as in step 5 of module M00019.
(2) 3-Methyl-2-oxobutanoic acid <=> 2-Dehydropantoate. 5,10-Methylenetetrahydrofolate + 3-Methyl-2-oxobutanoic acid + H2O <=> Tetrahydrofolate + 2-Dehydropantoate (R01226, EC 2.1.2.11). Catalysed by 3-methyl-2-oxobutanoate hydroxymethyltransferase: panB (SMUL_0557).
(3) 2-Dehydropantoate <=> (R)-Pantoate. (R)-Pantoate + NADP+ <=> 2-Dehydropantoate + NADPH + H+ (R02472, EC 1.1.1.169). Catalysed by 2-dehydropantoate 2-reductase: SMUL_1917.
(4) New starting compound: L-Aspartate <=> beta-Alanine. L-Aspartate <=> beta-Alanine + CO2 (R00489, EC 4.1.1.11). Catalysed by aspartate 1-decarboxylase: panD (SMUL_2673).
(5) (R)-Pantoate + beta-Alanine <=> Pantothenate. ATP + (R)-Pantoate + beta-Alanine <=> AMP + Diphosphate + Pantothenate (R02473, EC 6.3.2.1). Catalysed by pantoate--beta-alanine ligase: panC (SMUL_0592).

Pentose phosphate pathway, non-oxidative phase, fructose-6P => ribose-5P (module M00007, complete in this genome):
(1) D-Fructose 6-phosphate + D-Glyceraldehyde 3-phosphate <=> D-Erythrose 4-phosphate + D-Xylulose 5-phosphate (R01067, EC 2.2.1.1). Catalysed by transketolase: SMUL_2669.
(2) D-Erythrose 4-phosphate + D-Fructose 6-phosphate <=> Sedoheptulose 7-phosphate + D-Glyceraldehyde 3-phosphate. Sedoheptulose 7-phosphate + D-Glyceraldehyde 3-phosphate <=> D-Erythrose 4-phosphate + D-Fructose 6-phosphate (R08575, EC 2.2.1.2). Catalysed by transaldolase: tal (SMUL_0285).
(3) Sedoheptulose 7-phosphate + D-Glyceraldehyde 3-phosphate <=> D-Ribose 5-phosphate + D-Xylulose 5-phosphate (R01641, EC 2.2.1.1). Catalysed by transketolase: SMUL_2669.
(4) D-Xylulose 5-phosphate <=> D-Ribulose 5-phosphate. D-Ribulose 5-phosphate <=> D-Xylulose 5-phosphate (R01529, EC 5.1.3.1). Catalysed by ribulose-phosphate 3-epimerase: rpe (SMUL_2245).
(5) D-Ribulose 5-phosphate <=> D-Ribose 5-phosphate. D-Ribose 5-phosphate <=> D-Ribulose 5-phosphate (R01056, EC 5.3.1.6). Catalysed by ribose 5-phosphate isomerase B: rpiB (SMUL_1058).

Coenzyme A biosynthesis, pantothenate => CoA (module M00120, complete in this genome):
(1) Pantothenate <=> D-4'-Phosphopantothenate. ATP + Pantothenate <=> ADP + D-4'-Phosphopantothenate (R03018, EC 2.7.1.33). Catalysed by type III pantothenate kinase: coaX (SMUL_0763).
(2) D-4'-Phosphopantothenate <=> (R)-4'-Phosphopantothenoyl-L-cysteine. CTP + D-4'-Phosphopantothenate + L-Cysteine <=> CMP + Diphosphate + (R)-4'-Phosphopantothenoyl-L-cysteine (R04231, EC 6.3.2.5). Catalysed by phosphopantothenoylcysteine decarboxylase / phosphopantothenate---cysteine ligase: coaBC (SMUL_1406).
(3) (R)-4'-Phosphopantothenoyl-L-cysteine <=> Pantetheine 4'-phosphate. (R)-4'-Phosphopantothenoyl-L-cysteine <=> Pantetheine 4'-phosphate + CO2 (R03269, EC 4.1.1.36). Catalysed by phosphopantothenoylcysteine decarboxylase / phosphopantothenate---cysteine ligase: coaBC.
(4) Pantetheine 4'-phosphate <=> Dephospho-CoA. ATP + Pantetheine 4'-phosphate <=> Diphosphate + Dephospho-CoA (R03035, EC 2.7.7.3). Catalysed by pantetheine-phosphate adenylyltransferase: coaD (SMUL_1659).
(5) Dephospho-CoA <=> CoA. ATP + Dephospho-CoA <=> ADP + CoA (R00130, EC 2.7.1.24). Catalysed by dephospho-CoA kinase: coaE (SMUL_0125).

Biotin biosynthesis, pimeloyl-ACP/CoA => biotin (module M00123, complete in this genome):
(1) Pimeloyl-[acyl-carrier protein] <=> 8-Amino-7-oxononanoate. Pimeloyl-[acyl-carrier protein] + L-Alanine <=> 8-Amino-7-oxononanoate + Acyl-carrier protein + CO2 (R10124, EC 2.3.1.47). Catalysed by 8-amino-7-oxononanoate synthase: bioF (SMUL_2305).
(2) New starting compound: Pimeloyl-CoA <=> 8-Amino-7-oxononanoate. Pimeloyl-CoA + L-Alanine <=> 8-Amino-7-oxononanoate + CoA + CO2 (R03210, EC 2.3.1.47). Catalysed by 8-amino-7-oxononanoate synthase: bioF.
(3) 8-Amino-7-oxononanoate <=> 7,8-Diaminononanoate. S-Adenosyl-L-methionine + 8-Amino-7-oxononanoate <=> S-Adenosyl-4-methylthio-2-oxobutanoate + 7,8-Diaminononanoate (R03231, EC 2.6.1.62). Catalysed by adenosylmethionine---8-amino-7-oxononanoate aminotransferase: bioA (SMUL_2041).
(4) 7,8-Diaminononanoate <=> Dethiobiotin. ATP + 7,8-Diaminononanoate + CO2 <=> ADP + Orthophosphate + Dethiobiotin (R03182, EC 6.3.3.3). Catalysed by dethiobiotin synthetase: bioD (SMUL_2280).
(5) Dethiobiotin <=> Biotin. Dethiobiotin + Sulfur donor + 2 S-Adenosyl-L-methionine + 2 e- + 2 H+ <=> Biotin + 2 L-Methionine + 2 5'-Deoxyadenosine (R01078, EC 2.8.1.6). Catalysed by biotin synthase: bioB (SMUL_3196).

Molybdenum cofactor biosynthesis, GTP => molybdenum cofactor (module M00880, complete in this genome):
(1) GTP <=> (8S)-3',8-Cyclo-7,8-dihydroguanosine 5'-triphosphate. GTP + S-Adenosyl-L-methionine + Reduced acceptor <=> (8S)-3',8-Cyclo-7,8-dihydroguanosine 5'-triphosphate + 5'-Deoxyadenosine + L-Methionine + Acceptor (R09394, EC 4.1.99.22). Catalysed by GTP 3',8-cyclase: moaA (SMUL_0220).
(2) (8S)-3',8-Cyclo-7,8-dihydroguanosine 5'-triphosphate <=> Precursor Z. (8S)-3',8-Cyclo-7,8-dihydroguanosine 5'-triphosphate + H2O <=> Precursor Z + Diphosphate (R11372, EC 4.6.1.17). Catalysed by cyclic pyranopterin monophosphate synthase: moaC (SMUL_3237).
(3) Precursor Z <=> Molybdopterin. Precursor Z + 2 Thiocarboxy-[sulfur-carrier protein] <=> Molybdopterin + 2 Sulfur-carrier protein (R09395, EC 2.8.1.12). Catalysed by molybdopterin synthase catalytic subunit: moaE (SMUL_2992).
(4) Molybdopterin <=> Adenylated molybdopterin. ATP + Molybdopterin <=> Diphosphate + Adenylated molybdopterin (R09726, EC 2.7.7.75). Catalysed by molybdopterin adenylyltransferase: SMUL_1916.
(5) Adenylated molybdopterin <=> Molybdoenzyme molybdenum cofactor. Adenylated molybdopterin + Molybdate <=> Molybdoenzyme molybdenum cofactor + AMP + H2O (R09735, EC 2.10.1.1). Catalysed by molybdopterin molybdotransferase: moeA1 (SMUL_0221), moeA2 (SMUL_1664), moeA (SMUL_2991).

Menaquinone biosynthesis, modified futalosine pathway (module M00931, complete in this genome):
(1) Chorismate <=> 3-[(1-Carboxyvinyl)oxy]benzoate. Chorismate <=> 3-[(1-Carboxyvinyl)oxy]benzoate + H2O (R10666, EC 4.2.1.151). Catalysed by chorismate dehydratase: SMUL_3152.
(2) 3-[(1-Carboxyvinyl)oxy]benzoate <=> 6-Amino-6-deoxyfutalosine. S-Adenosyl-L-methionine + 3-[(1-Carboxyvinyl)oxy]benzoate + H2O <=> 6-Amino-6-deoxyfutalosine + L-Methionine + HCO3- (R10667, EC 2.5.1.120). Catalysed by aminodeoxyfutalosine synthase: SMUL_2362.
(3) 6-Amino-6-deoxyfutalosine <=> Dehypoxanthine futalosine. 6-Amino-6-deoxyfutalosine + H2O <=> Dehypoxanthine futalosine + Adenine (R10668, EC 3.2.2.30). Catalysed by adenosylhomocysteine/aminodeoxyfutalosine nucleosidase: SMUL_0698.
(4) Dehypoxanthine futalosine <=> Cyclic dehypoxanthine futalosine. Dehypoxanthine futalosine + S-Adenosyl-L-methionine <=> Cyclic dehypoxanthine futalosine + 5'-Deoxyadenosine + L-Methionine (R08588, EC 1.21.98.1). Catalysed by cyclic dehypoxanthinyl futalosine synthase: SMUL_1086.
(5) Cyclic dehypoxanthine futalosine <=> 1,4-Dihydroxy-6-naphthoate. Cyclic dehypoxanthine futalosine <=> 1,4-Dihydroxy-6-naphthoate + Glycerone (R08589, EC 4.1.99.29). Catalysed by 5,8-dihydroxy-2-naphthoate synthase: SMUL_3202.

Adenine ribonucleotide biosynthesis, IMP => ADP,ATP (module M00049, complete in this genome):
(1) IMP <=> N6-(1,2-Dicarboxyethyl)-AMP. GTP + IMP + L-Aspartate <=> GDP + Orthophosphate + N6-(1,2-Dicarboxyethyl)-AMP (R01135, EC 6.3.4.4). Catalysed by adenylosuccinate synthase: purA (SMUL_2663).
(2) N6-(1,2-Dicarboxyethyl)-AMP <=> AMP. N6-(1,2-Dicarboxyethyl)-AMP <=> Fumarate + AMP (R01083, EC 4.3.2.2). Catalysed by adenylosuccinate lyase: purB1 (SMUL_0110).
(3) AMP <=> ADP. ATP + AMP <=> 2 ADP (R00127, EC 2.7.4.3). Catalysed by adenylate kinase: adk (SMUL_0857).
(4) ADP <=> ATP. ATP + NDP <=> ADP + Nucleoside triphosphate (R00331, EC 2.7.4.6). Catalysed by nucleoside-diphosphate kinase: ndk.

CMP-KDO biosynthesis, ribulose-5P => CMP-KDO (module M00063, complete in this genome):
(1) D-Ribulose 5-phosphate <=> D-Arabinose 5-phosphate. D-Arabinose 5-phosphate <=> D-Ribulose 5-phosphate (R01530, EC 5.3.1.13). Catalysed by arabinose-5-phosphate isomerase: kdsD (SMUL_0118).
(2) D-Arabinose 5-phosphate <=> 3-Deoxy-D-manno-octulosonate 8-phosphate. 3-Deoxy-D-manno-octulosonate 8-phosphate + Orthophosphate <=> Phosphoenolpyruvate + D-Arabinose 5-phosphate + H2O (R03254, EC 2.5.1.55). Catalysed by 2-dehydro-3-deoxyphosphooctonate aldolase (KDO 8-P synthase): SMUL_2447.
(3) 3-Deoxy-D-manno-octulosonate 8-phosphate <=> 3-Deoxy-D-manno-octulosonate. 3-Deoxy-D-manno-octulosonate 8-phosphate + H2O <=> 3-Deoxy-D-manno-octulosonate + Orthophosphate (R03350, EC 3.1.3.45). Catalysed by 3-deoxy-D-manno-octulosonate 8-phosphate phosphatase (KDO 8-P phosphatase): kdsC (SMUL_0869).
(4) 3-Deoxy-D-manno-octulosonate <=> CMP-3-deoxy-D-manno-octulosonate. CTP + 3-Deoxy-D-manno-octulosonate <=> Diphosphate + CMP-3-deoxy-D-manno-octulosonate (R03351, EC 2.7.7.38). Catalysed by 3-deoxy-manno-octulosonate cytidylyltransferase (CMP-KDO synthetase): kdsB (SMUL_1934).

Leucine biosynthesis, 2-oxoisovalerate => 2-oxoisocaproate (module M00432, complete in this genome):
(1) 3-Methyl-2-oxobutanoic acid + Acetyl-CoA <=> alpha-Isopropylmalate. alpha-Isopropylmalate + CoA <=> Acetyl-CoA + 3-Methyl-2-oxobutanoic acid + H2O (R01213, EC 2.3.3.13). Catalysed by 2-isopropylmalate synthase: leuA (SMUL_0973), SMUL_2455.
(2) alpha-Isopropylmalate => (2R,3S)-3-Isopropylmalate. alpha-Isopropylmalate <=> 2-Isopropylmaleate + H2O (R03968, EC 4.2.1.33). Catalysed by 3-isopropylmalate/(R)-2-methylmalate dehydratase large subunit: leuC1 (SMUL_0018), leuC2 (SMUL_3228); 3-isopropylmalate/(R)-2-methylmalate dehydratase small subunit: leuD1 (SMUL_0019), leuD2 (SMUL_2157). Then: (2R,3S)-3-Isopropylmalate <=> 2-Isopropylmaleate + H2O (R04001, EC 4.2.1.33). Catalysed by 3-isopropylmalate/(R)-2-methylmalate dehydratase large subunit: leuC1, leuC2; 3-isopropylmalate/(R)-2-methylmalate dehydratase small subunit: leuD1, leuD2.
(3) (2R,3S)-3-Isopropylmalate <=> 4-Methyl-2-oxopentanoate. (2R,3S)-3-Isopropylmalate + NAD+ <=> (2S)-2-Isopropyl-3-oxosuccinate + NADH + H+ (R04426, EC 1.1.1.85). Catalysed by 3-isopropylmalate dehydrogenase: leuB (SMUL_2156). Then: 4-Methyl-2-oxopentanoate + CO2 <=> (2S)-2-Isopropyl-3-oxosuccinate (R01652). Non-enzymatic.

Fatty acid biosynthesis, initiation (module M00082, complete in this genome):
(1) Acetyl-CoA <=> Malonyl-CoA. ATP + Acetyl-CoA + HCO3- <=> ADP + Orthophosphate + Malonyl-CoA (R00742, EC 6.4.1.2). Catalysed by acetyl-CoA carboxylase, biotin carboxylase subunit: accC (SMUL_3161); acetyl-CoA carboxylase carboxyl transferase subunit alpha: SMUL_2525; acetyl-CoA carboxylase carboxyl transferase subunit beta: accD (SMUL_0704); acetyl-CoA carboxylase biotin carboxyl carrier protein: accB (SMUL_3162).
(2) Malonyl-CoA <=> Malonyl-[acyl-carrier protein]. Malonyl-CoA + Acyl-carrier protein <=> CoA + Malonyl-[acyl-carrier protein] (R01626, EC 2.3.1.39). Catalysed by [acyl-carrier-protein] S-malonyltransferase: fabD (SMUL_0697).
(3) From the substrate of step 1: Acetyl-CoA <=> Acetyl-[acyl-carrier protein]. Reaction R01624. No gene is listed for this step.
(4) Acetyl-[acyl-carrier protein] + Malonyl-[acyl-carrier protein] <=> Acetoacetyl-[acp]. Reaction R04355 (fabF, SMUL_2526), as in step 1 of module M00083.
Alternative to steps 3-4: Acetyl-CoA + Malonyl-[acyl-carrier protein] <=> Acetoacetyl-[acp]. Acetyl-CoA + Malonyl-[acyl-carrier protein] <=> Acetoacetyl-[acp] + CoA + CO2 (R10707, EC 2.3.1.180). Catalysed by 3-oxoacyl-[acyl-carrier-protein] synthase III: fabH (SMUL_0308).

dTDP-L-Rha biosynthesis, Glc-1P => dTDP-L-Rha (module M00793, complete in this genome):
(1) D-Glucose 1-phosphate <=> dTDP-glucose. dTTP + D-Glucose 1-phosphate <=> Diphosphate + dTDP-glucose (R02328, EC 2.7.7.24). Catalysed by glucose-1-phosphate thymidylyltransferase: rfbA1 (SMUL_2487), rfbA2 (SMUL_2566).
(2) dTDP-glucose <=> dTDP-4-oxo-6-deoxy-D-glucose. dTDP-glucose <=> dTDP-4-oxo-6-deoxy-D-glucose + H2O (R06513, EC 4.2.1.46). Catalysed by dTDP-glucose 4,6-dehydratase: rfbB1 (SMUL_2486), rfbB2 (SMUL_2563).
(3) dTDP-4-oxo-6-deoxy-D-glucose <=> dTDP-4-dehydro-beta-L-rhamnose (R06514, EC 5.1.3.13). Catalysed by dTDP-4-dehydrorhamnose 3,5-epimerase: rfbC (SMUL_2565).
(4) dTDP-4-dehydro-beta-L-rhamnose <=> dTDP-L-rhamnose. dTDP-L-rhamnose + NADP+ <=> dTDP-4-dehydro-beta-L-rhamnose + NADPH + H+ (R02777, EC 1.1.1.133). Catalysed by dTDP-4-dehydrorhamnose reductase: rfbD (SMUL_2564).

Thiamine salvage pathway, HMP/HET => TMP (module M00899, complete in this genome):
(1) 5-(2-Hydroxyethyl)-4-methylthiazole <=> 4-Methyl-5-(2-phosphooxyethyl)thiazole. ATP + 5-(2-Hydroxyethyl)-4-methylthiazole <=> ADP + 4-Methyl-5-(2-phosphooxyethyl)thiazole (R04448, EC 2.7.1.50). Catalysed by hydroxyethylthiazole kinase: thiM (SMUL_1346).
(2) New starting compound: 4-Amino-5-hydroxymethyl-2-methylpyrimidine <=> 4-Amino-2-methyl-5-(phosphooxymethyl)pyrimidine. ATP + 4-Amino-5-hydroxymethyl-2-methylpyrimidine <=> ADP + 4-Amino-2-methyl-5-(phosphooxymethyl)pyrimidine (R03471, EC 2.7.1.49). Catalysed by hydroxymethylpyrimidine/phosphomethylpyrimidine kinase: thiD (SMUL_1344).
(3) 4-Amino-2-methyl-5-(phosphooxymethyl)pyrimidine <=> 4-Amino-5-hydroxymethyl-2-methylpyrimidine diphosphate. ATP + 4-Amino-2-methyl-5-(phosphooxymethyl)pyrimidine <=> ADP + 4-Amino-5-hydroxymethyl-2-methylpyrimidine diphosphate (R04509, EC 2.7.4.7). Catalysed by hydroxymethylpyrimidine/phosphomethylpyrimidine kinase: thiD.
(4) 4-Amino-5-hydroxymethyl-2-methylpyrimidine diphosphate + 4-Methyl-5-(2-phosphooxyethyl)thiazole <=> Thiamin monophosphate. 4-Amino-5-hydroxymethyl-2-methylpyrimidine diphosphate + 4-Methyl-5-(2-phosphooxyethyl)thiazole <=> Diphosphate + Thiamin monophosphate (R03223, EC 2.5.1.3). Catalysed by thiamine-phosphate pyrophosphorylase: thiE (SMUL_1027), SMUL_1397.

Proline biosynthesis, glutamate => proline (module M00015, complete in this genome):
(1) L-Glutamate <=> L-Glutamyl 5-phosphate. ATP + L-Glutamate <=> ADP + L-Glutamyl 5-phosphate (R00239, EC 2.7.2.11). Catalysed by glutamate 5-kinase: proB (SMUL_0677).
(2) L-Glutamyl 5-phosphate <=> L-Glutamate 5-semialdehyde. L-Glutamate 5-semialdehyde + Orthophosphate + NADP+ <=> L-Glutamyl 5-phosphate + NADPH + H+ (R03313, EC 1.2.1.41). Catalysed by glutamate-5-semialdehyde dehydrogenase: proA (SMUL_1622).
(3) L-Glutamate 5-semialdehyde <=> (S)-1-Pyrroline-5-carboxylate. L-Glutamate 5-semialdehyde <=> (S)-1-Pyrroline-5-carboxylate + H2O (R03314). Non-enzymatic.
(4) (S)-1-Pyrroline-5-carboxylate <=> L-Proline. L-Proline + NADP+ <=> (S)-1-Pyrroline-5-carboxylate + NADPH + H+ (R01251, EC 1.5.1.2). Catalysed by pyrroline-5-carboxylate reductase: proC (SMUL_2419).

Dissimilatory nitrate reduction, nitrate => ammonia (module M00530, complete in this genome):
(1) Nitrate <=> Nitrite. Nitrite + Acceptor + H2O <=> Nitrate + Reduced acceptor (R00798, EC 1.7.99.-). Catalysed by nitrate reductase (cytochrome): napA (SMUL_0934); nitrate reductase (cytochrome), electron transfer subunit: napB (SMUL_0937). Alternatively: 2 Ferrocytochrome + Nitrate <=> 2 Ferricytochrome + Nitrite + H2O (R03071, EC 1.9.6.1). Catalysed by nitrate reductase (cytochrome): napA.
(2) Nitrite <=> Ammonia. Ammonia + 2 H2O + 6 Ferricytochrome c <=> Nitrite + 6 Ferrocytochrome c + 6 H+ (R05712, EC 1.7.2.2). Catalysed by nitrite reductase (cytochrome c-552): nrfA (SMUL_0890), SMUL_2170; cytochrome c nitrite reductase small subunit: nrfH (SMUL_0889), SMUL_2169.

Phosphatidylethanolamine (PE) biosynthesis, PA => PS => PE (module M00093, complete in this genome):
(1) Phosphatidate <=> CDP-diacylglycerol. CTP + Phosphatidate <=> Diphosphate + CDP-diacylglycerol (R01799, EC 2.7.7.41). Catalysed by phosphatidate cytidylyltransferase: cdsA (SMUL_3216).
(2) CDP-diacylglycerol <=> Phosphatidylserine. CDP-diacylglycerol + L-Serine <=> CMP + Phosphatidylserine (R01800, EC 2.7.8.8). Catalysed by CDP-diacylglycerol---serine O-phosphatidyltransferase: pssA (SMUL_2456).
(3) Phosphatidylserine <=> Phosphatidylethanolamine. Phosphatidylserine <=> Phosphatidylethanolamine + CO2 (R02055, EC 4.1.1.65). Catalysed by phosphatidylserine decarboxylase: psd1 (SMUL_0963), psd2 (SMUL_2457).

Arginine biosynthesis, ornithine => arginine (module M00844, complete in this genome):
(1) Carbamoyl phosphate + L-Ornithine <=> L-Citrulline. Carbamoyl phosphate + L-Ornithine <=> Orthophosphate + L-Citrulline (R01398, EC 2.1.3.3). Catalysed by ornithine carbamoyltransferase: argF (SMUL_0534).
(2) L-Citrulline + L-Aspartate <=> N-(L-Arginino)succinate. ATP + L-Citrulline + L-Aspartate <=> AMP + Diphosphate + N-(L-Arginino)succinate (R01954, EC 6.3.4.5). Catalysed by argininosuccinate synthase: argG (SMUL_1501).
(3) N-(L-Arginino)succinate <=> L-Arginine + Fumarate. N-(L-Arginino)succinate <=> Fumarate + L-Arginine (R01086, EC 4.3.2.1). Catalysed by argininosuccinate lyase: argH (SMUL_0792).

Cysteine biosynthesis, serine => cysteine (module M00021, complete in this genome):
(1) L-Serine <=> O-Acetyl-L-serine. L-Serine + Acetyl-CoA <=> O-Acetyl-L-serine + CoA (R00586, EC 2.3.1.30). Catalysed by serine O-acetyltransferase: SMUL_1655.
(2) O-Acetyl-L-serine + Hydrogen sulfide <=> L-Cysteine. O-Acetyl-L-serine + Hydrogen sulfide <=> L-Cysteine + Acetate (R00897, EC 2.5.1.47). Catalysed by cysteine synthase: cysK (SMUL_1912).

Phosphate acetyltransferase-acetate kinase pathway, acetyl-CoA => acetate (module M00579, complete in this genome):
(1) Acetyl-CoA <=> Acetyl phosphate. Acetyl-CoA + Orthophosphate <=> CoA + Acetyl phosphate (R00230, EC 2.3.1.8). Catalysed by phosphate acetyltransferase: pta (SMUL_1483).
(2) Acetyl phosphate <=> Acetate. ATP + Acetate <=> ADP + Acetyl phosphate (R00315, EC 2.7.2.1). Catalysed by acetate kinase: ackA (SMUL_1484).

Proline degradation, proline => glutamate (module M00970, complete in this genome):
(1) L-Proline <=> (S)-1-Pyrroline-5-carboxylate. L-Proline + Quinone <=> (S)-1-Pyrroline-5-carboxylate + Hydroquinone (R01253, EC 1.5.5.2). Catalysed by RHH-type transcriptional regulator, proline utilization regulon repressor / proline dehydrogenase / delta 1-pyrroline-5-carboxylate dehydrogenase: putA (SMUL_0468).
(2) (S)-1-Pyrroline-5-carboxylate <=> L-Glutamate 5-semialdehyde. L-Glutamate 5-semialdehyde <=> (S)-1-Pyrroline-5-carboxylate + H2O (R03314). Non-enzymatic.
(3) L-Glutamate 5-semialdehyde <=> L-Glutamate. L-Glutamate 5-semialdehyde + NADP+ + H2O <=> L-Glutamate + NADPH + H+ (R13148, EC 1.2.1.88). Catalysed by RHH-type transcriptional regulator, proline utilization regulon repressor / proline dehydrogenase / delta 1-pyrroline-5-carboxylate dehydrogenase: putA.

GDP-L-Fuc biosynthesis, GDP-Man => GDP-L-Fuc (module M01016, complete in this genome):
(1) GDP-mannose <=> GDP-4-dehydro-6-deoxy-D-mannose. GDP-mannose <=> GDP-4-dehydro-6-deoxy-D-mannose + H2O (R00888, EC 4.2.1.47). Catalysed by GDPmannose 4,6-dehydratase: gmd (SMUL_2482).
(2) GDP-4-dehydro-6-deoxy-D-mannose <=> GDP-L-fucose. GDP-L-fucose + NADP+ <=> GDP-4-dehydro-6-deoxy-D-mannose + NADPH + H+ (R05692, EC 1.1.1.271). Catalysed by GDP-L-fucose synthase: fcl (SMUL_2480).

UDP-Galf biosynthesis, UDP-Glc => UDP-Galf (module M01004, complete in this genome):
(1) UDP-glucose <=> UDP-alpha-D-galactose (R00291, EC 5.1.3.2). Catalysed by UDP-glucose 4-epimerase: galE (SMUL_2567).
(2) UDP-alpha-D-galactose <=> UDP-alpha-D-galactofuranose (R00505, EC 5.4.99.9). Catalysed by UDP-galactopyranose mutase: glf (SMUL_3182).

Citrate cycle (TCA cycle, Krebs cycle) (module M00009, partly present):
(1) Acetyl-CoA + Oxaloacetate <=> Citrate. Reaction R00351 (cisY, SMUL_2197), as in step 1 of module M00010.
(2) Citrate <=> Isocitrate. Reaction R01325 (acnB), as in step 2 of module M00010. Then: Reaction R01900 (acnB), as in step 2 of module M00010. Alternatively: Reaction R01324 (acnB), as in step 2 of module M00010.
(3) Isocitrate <=> 2-Oxoglutarate. Reaction R01899 (icd), as in step 3 of module M00010. Then: Reaction R00268 (icd), as in step 3 of module M00010. Alternatively: Reaction R00267 (icd), as in step 3 of module M00010.
(4) 2-Oxoglutarate + Enzyme N6-(lipoyl)lysine => [Dihydrolipoyllysine-residue succinyltransferase] S-succinyldihydrolipoyllysine. Reaction R00621 then R03316 or R01700. No gene is listed for this step.
(5) [Dihydrolipoyllysine-residue succinyltransferase] S-succinyldihydrolipoyllysine => Succinyl-CoA + Enzyme N6-(dihydrolipoyl)lysine. Reaction R02570. No gene is listed for this step.
(6) Enzyme N6-(dihydrolipoyl)lysine <=> Enzyme N6-(lipoyl)lysine. Reaction R07618. No gene is listed for this step.
Alternative to steps 4-5: 2-Oxoglutarate <=> Succinyl-CoA. 2 Reduced ferredoxin + Succinyl-CoA + CO2 + 2 H+ <=> 2 Oxidized ferredoxin + 2-Oxoglutarate + CoA (R01197, EC 1.2.7.11, 1.2.7.3). Catalysed by 2-oxoglutarate/2-oxoacid ferredoxin oxidoreductase subunit alpha: oorA (SMUL_1453); 2-oxoglutarate/2-oxoacid ferredoxin oxidoreductase subunit beta: oorB (SMUL_1454); 2-oxoglutarate ferredoxin oxidoreductase subunit delta: oorD (SMUL_1452); 2-oxoglutarate ferredoxin oxidoreductase subunit gamma: SMUL_1455.
(7) Succinyl-CoA <=> Succinate. ATP + Succinate + CoA <=> ADP + Orthophosphate + Succinyl-CoA (R00405, EC 6.2.1.5). Catalysed by succinyl-CoA synthetase alpha subunit: sucD (SMUL_1451); succinyl-CoA synthetase beta subunit: sucC (SMUL_1450).
(8) Succinate <=> Fumarate. Quinone + Succinate <=> Hydroquinone + Fumarate (R02164, EC 1.3.5.1). Catalysed by succinate dehydrogenase flavoprotein subunit: frdA (SMUL_0551); succinate dehydrogenase cytochrome b subunit: SMUL_1335; succinate dehydrogenase iron-sulfur subunit: frdB (SMUL_0552); succinate dehydrogenase subunit C: frdC (SMUL_0550).
(9) Fumarate <=> (S)-Malate. (S)-Malate <=> Fumarate + H2O (R01082, EC 4.2.1.2). Catalysed by fumarate hydratase subunit alpha: SMUL_1680; fumarate hydratase subunit beta: SMUL_1679; fumarate hydratase, class II: fumC (SMUL_1459).
(10) (S)-Malate <=> Oxaloacetate. (S)-Malate + NAD+ <=> Oxaloacetate + NADH + H+ (R00342, EC 1.1.1.37). Catalysed by malate dehydrogenase: mdh1 (SMUL_0065), mdh2 (SMUL_1443). Alternatively: (S)-Malate + Quinone <=> Oxaloacetate + Hydroquinone (R00361, EC 1.1.5.4). Catalysed by malate dehydrogenase (quinone): mqo (SMUL_0667).
